Amino acid metabolism: Valine, Leucine and Isoleucine biosynthesis in an organism or community that the file does not name
Subsystem of SRR9275333.asm1 (Gibbons-Lab/2021_microbiome_course_data), a genome-scale metabolic model of an organism or community that the file does not name. It holds 3 reactions and 3 genes.
The model file names no subsystems; reactions are grouped by the subsystem or pathway that their identifiers have in BiGG, VMH, KEGG or MetaCyc, so a group may be only a fragment of its pathway.

1. Acetolactate synthase (step 2) (ACLSb)
   2-(alpha-Hydroxyethyl)thiamine diphosphate + Pyruvate => (S)-2-Acetolactate + Thiamine diphosphate  (cytosol)
   Genes: k141_28_55 or k141_28_56

2. Ketol-acid reductoisomerase (KARI_1)
   (S)-2-Aceto-2-hydroxybutanoate => (R)-3-Hydroxy-3-methyl-2-oxopentanoate  (cytosol)
   Genes: k141_69_146

3. Ketol-acid reductoisomerase, (R)-2,3-Dihydroxy-3-methylpentanoate forming (KARI_23dhmp_1)
   (R)-3-Hydroxy-3-methyl-2-oxopentanoate + H+ + NADPH => (R)-2,3-Dihydroxy-3-methylpentanoate + NADP+  (cytosol)
   Genes: k141_69_146